Reactions with no subsystem in Ligilactobacillus ruminis SPM0211 (part 2 of 3)
Subsystem of Lactobacillus ruminis SPM0211 (Tjmoutinho/Lactobacillus), a genome-scale metabolic model of Ligilactobacillus ruminis SPM0211. It holds 348 reactions and 197 genes.

113. ATP:D-ribose-5-phosphate 1-phosphotransferase, EC 2.7.1.18
   ATP + H+ + ribose-5-phosphate <=> ADP + Ribose 1,5-bisphosphate  (cytosol)
   Genes: 1040964_._3_._peg_._638

114. Lysophospholipase L1 (2-acylglycerophosphoethanolamine, n-C16:1) (periplasm), EC 3.1.1.5
   H2O + 1-Acyl-sn-glycero-3-phosphoethanolamine hexadec-9-enoyl <=> H+ + Glycerophosphoethanolamine + hexadecenoate  (cytosol)
   Genes: 1040964_._3_._peg_._2151

115. Lysophospholipase L2 (2-acylglycerophosphoethanolamine, n-C12:0), EC 3.1.1.5
   H2O + 2-Acyl-sn-glycero-3-phosphoethanolamine dodecanoyl <=> H+ + Glycerophosphoethanolamine + ddca  (cytosol)
   Genes: 1040964_._3_._peg_._2151

116. Lysophospholipase L1 (2-acylglycerophosphoethanolamine, n-C18:1) (periplasm), EC 3.1.1.5
   H2O + L-2-Lysophosphatidylethanolamine <=> H+ + Glycerophosphoethanolamine + octadecenoate  (cytosol)
   Genes: 1040964_._3_._peg_._2151

117. Lysophospholipase L2 (2-acylglycerophosphoethanolamine, n-C16:0), EC 3.1.1.5
   H2O + 2-Acyl-sn-glycero-3-phosphoethanolamine (n-C16:0) <=> H+ + Palmitate + Glycerophosphoethanolamine  (cytosol)
   Genes: 1040964_._3_._peg_._2151

118. Lysophospholipase L1 (2-acylglycerophosphotidate, n-C16:0) (periplasm), EC 3.1.1.5
   H2O + 1-hexadecanoyl-sn-glycerol 3-phosphate <=> 2 H+ + Glycerol-3-phosphate + Palmitate  (cytosol)
   Genes: 1040964_._3_._peg_._2151

119. isopentadecanoyl-CDPdiacylglycerol:sn-glycerol-3-phosphate 3-phosphatidyltransferase, EC 2.7.8.5
   Glycerol-3-phosphate + CDP-1,2-diisopentadecanoylglycerol <=> CMP + Diisopentadecanoylphosphatidylglycerophosphate  (cytosol)
   Genes: 1040964_._3_._peg_._51

120. isopentadecanoyl-Phosphatidylglycerophosphate phosphohydrolase, EC 3.1.3.27
   H2O + Diisopentadecanoylphosphatidylglycerophosphate => Phosphate + H+ + Diisopentadecanoylphosphatidylglycerol  (cytosol)
   Genes: 1040964_._3_._peg_._1866

121. Lysophospholipase L2 (2-acylglycerophosphotidate, n-C12:0), EC 3.1.1.5
   H2O + 2-dodecanoyl-sn-glycerol 3-phosphate <=> 2 H+ + Glycerol-3-phosphate + ddca  (cytosol)
   Genes: 1040964_._3_._peg_._2151

122. Lysophospholipase L1 (2-acylglycerophosphotidate, n-C12:0) (periplasm), EC 3.1.1.5
   H2O + 1-dodecanoyl-sn-glycerol 3-phosphate <=> H+ + Glycerol-3-phosphate + ddca  (cytosol)
   Genes: 1040964_._3_._peg_._2151

123. Lysophospholipase L2 (2-acylglycerophosphotidate, n-C18:1), EC 3.1.1.5
   H2O + 2-octadec-11-enoyl-sn-glycerol 3-phosphate <=> 2 H+ + Glycerol-3-phosphate + octadecenoate  (cytosol)
   Genes: 1040964_._3_._peg_._2151

124. Lysophospholipase L1 (2-acylglycerophosphotidate, n-C18:1) (periplasm), EC 3.1.1.5
   H2O + 1-octadec-11-enoyl-sn-glycerol 3-phosphate <=> 2 H+ + Glycerol-3-phosphate + octadecenoate  (cytosol)
   Genes: 1040964_._3_._peg_._2151

125. anteisopentadecanoyl-CDPdiacylglycerol:sn-glycerol-3-phosphate 3-phosphatidyltransferase, EC 2.7.8.5
   Glycerol-3-phosphate + CDP-1,2-dianteisopentadecanoylglycerol <=> CMP + Dianteisopentadecanoylphosphatidylglycerophosphate  (cytosol)
   Genes: 1040964_._3_._peg_._51

126. anteisopentadecanoyl-Phosphatidylglycerophosphate phosphohydrolase, EC 3.1.3.27
   H2O + Dianteisopentadecanoylphosphatidylglycerophosphate => Phosphate + H+ + Dianteisopentadecanoylphosphatidylglycerol  (cytosol)
   Genes: 1040964_._3_._peg_._1866

127. Phosphatidylglycerol synthase (n-C16:0), EC 2.7.8.5
   Glycerol-3-phosphate + CDP-1,2-dihexadecanoylglycerol <=> CMP + Phosphatidylglycerophosphate dihexadecanoyl  (cytosol)
   Genes: 1040964_._3_._peg_._51

128. phosphatidylglycerol phosphate phosphatase (n-C16:0), EC 3.1.3.27
   H2O + Phosphatidylglycerophosphate dihexadecanoyl => Phosphate + H+ + Phosphatidylglycerol dihexadecanoyl  (cytosol)
   Genes: 1040964_._3_._peg_._1866

129. Phosphatidylglycerol synthase (n-C18:1), EC 2.7.8.5
   Glycerol-3-phosphate + CDP-1,2-dioctadec-11-enoylglycerol <=> CMP + Phosphatidylglycerophosphate dioctadec-11-enoyl  (cytosol)
   Genes: 1040964_._3_._peg_._51

130. phosphatidylglycerol phosphate phosphatase (n-C18:1), EC 3.1.3.27
   H2O + Phosphatidylglycerophosphate dioctadec-11-enoyl => Phosphate + H+ + Phosphatidylglycerol dioctadec-11-enoyl  (cytosol)
   Genes: 1040964_._3_._peg_._1866

131. Lysophospholipase L2 (2-acylglycerophosphotidate, n-C18:0), EC 3.1.1.5
   H2O + 2-octadecanoyl-sn-glycerol 3-phosphate <=> 2 H+ + Glycerol-3-phosphate + ocdca  (cytosol)
   Genes: 1040964_._3_._peg_._2151

132. Lysophospholipase L1 (2-acylglycerophosphotidate, n-C18:0) (periplasm), EC 3.1.1.5
   H2O + 1-octadecanoyl-sn-glycerol 3-phosphate <=> H+ + Glycerol-3-phosphate + ocdca  (cytosol)
   Genes: 1040964_._3_._peg_._2151

133. isohexadecanoyl-CDPdiacylglycerol:sn-glycerol-3-phosphate 3-phosphatidyltransferase, EC 2.7.8.5
   Glycerol-3-phosphate + CDP-1,2-diisohexadecanoylglycerol <=> CMP + Diisohexadecanoylphosphatidylglycerophosphate  (cytosol)
   Genes: 1040964_._3_._peg_._51

134. isohexadecanoyl-Phosphatidylglycerophosphate phosphohydrolase, EC 3.1.3.27
   H2O + Diisohexadecanoylphosphatidylglycerophosphate => Phosphate + H+ + Diisohexadecanoylphosphatidylglycerol  (cytosol)
   Genes: 1040964_._3_._peg_._1866

135. Lysophospholipase L2 (2-acylglycerophosphotidate, n-C16:1), EC 3.1.1.5
   H2O + 2-hexadec-9-enoyl-sn-glycerol 3-phosphate <=> 2 H+ + Glycerol-3-phosphate + hexadecenoate  (cytosol)
   Genes: 1040964_._3_._peg_._2151

136. Phosphatidylglycerol synthase (n-C18:0), EC 2.7.8.5
   Glycerol-3-phosphate + CDP-1,2-dioctadecanoylglycerol <=> CMP + Phosphatidylglycerophosphate dioctadecanoyl  (cytosol)
   Genes: 1040964_._3_._peg_._51

137. phosphatidylglycerol phosphate phosphatase (n-C18:0), EC 3.1.3.27
   H2O + Phosphatidylglycerophosphate dioctadecanoyl => Phosphate + H+ + Phosphatidylglycerol dioctadecanoyl  (cytosol)
   Genes: 1040964_._3_._peg_._1866

138. stearoyl-cardiolipin synthase
   2 Phosphatidylglycerol dioctadecanoyl => Glycerol + Stearoylcardiolipin (B. subtilis)  (cytosol)

139. Lysophospholipase L2 (2-acylglycerophosphotidate, n-C16:0), EC 3.1.1.5
   H2O + 2-hexadecanoyl-sn-glycerol 3-phosphate <=> 2 H+ + Glycerol-3-phosphate + Palmitate  (cytosol)
   Genes: 1040964_._3_._peg_._2151

140. Phosphatidylglycerol synthase (n-C14:1), EC 2.7.8.5
   Glycerol-3-phosphate + CDP-1,2-ditetradec-7-enoylglycerol <=> CMP + Phosphatidylglycerophosphate ditetradec-7-enoyl  (cytosol)
   Genes: 1040964_._3_._peg_._51

141. phosphatidylglycerol phosphate phosphatase (n-C14:1), EC 3.1.3.27
   H2O + Phosphatidylglycerophosphate ditetradec-7-enoyl => Phosphate + H+ + Phosphatidylglycerol ditetradec-7-enoyl  (cytosol)
   Genes: 1040964_._3_._peg_._1866

142. Lysophospholipase L2 (2-acylglycerophosphotidate, n-C14:0), EC 3.1.1.5
   H2O + 2-tetradecanoyl-sn-glycerol 3-phosphate <=> 2 H+ + Glycerol-3-phosphate + Myristic acid  (cytosol)
   Genes: 1040964_._3_._peg_._2151

143. Phosphatidylglycerol synthase (n-C14:0), EC 2.7.8.5
   Glycerol-3-phosphate + CDP-1,2-ditetradecanoylglycerol <=> CMP + Phosphatidylglycerophosphate ditetradecanoyl  (cytosol)
   Genes: 1040964_._3_._peg_._51

144. phosphatidylglycerol phosphate phosphatase (n-C14:0), EC 3.1.3.27
   H2O + Phosphatidylglycerophosphate ditetradecanoyl => Phosphate + H+ + Phosphatidylglycerol ditetradecanoyl  (cytosol)
   Genes: 1040964_._3_._peg_._1866

145. Lysophospholipase L1 (2-acylglycerophosphotidate, n-C16:1) (periplasm), EC 3.1.1.5
   H2O + 1-hexadec-9-enoyl-sn-glycerol 3-phosphate <=> 2 H+ + Glycerol-3-phosphate + hexadecenoate  (cytosol)
   Genes: 1040964_._3_._peg_._2151

146. isotetradecanoyl-CDPdiacylglycerol:sn-glycerol-3-phosphate 3-phosphatidyltransferase, EC 2.7.8.5
   Glycerol-3-phosphate + CDP-1,2-diisotetradecanoylglycerol <=> CMP + Diisotetradecanoylphosphatidylglycerophosphate  (cytosol)
   Genes: 1040964_._3_._peg_._51

147. isotetradecanoyl-Phosphatidylglycerophosphate phosphohydrolase, EC 3.1.3.27
   H2O + Diisotetradecanoylphosphatidylglycerophosphate => Phosphate + H+ + Diisotetradecanoylphosphatidylglycerol  (cytosol)
   Genes: 1040964_._3_._peg_._1866

148. Lysophospholipase L1 (2-acylglycerophosphotidate, n-C14:0) (periplasm), EC 3.1.1.5
   H2O + 1-tetradecanoyl-sn-glycerol 3-phosphate <=> H+ + Glycerol-3-phosphate + Myristic acid  (cytosol)
   Genes: 1040964_._3_._peg_._2151

149. Phosphatidylglycerol synthase (n-C12:0), EC 2.7.8.5
   Glycerol-3-phosphate + CDP-1,2-didodecanoylglycerol <=> CMP + Phosphatidylglycerophosphate didodecanoyl  (cytosol)
   Genes: 1040964_._3_._peg_._51

150. phosphatidylglycerol phosphate phosphatase (n-C14:0), EC 3.1.3.27
   H2O + Phosphatidylglycerophosphate didodecanoyl => Phosphate + H+ + Phosphatidylglycerol didodecanoyl  (cytosol)
   Genes: 1040964_._3_._peg_._1866

151. Phosphatidylglycerol synthase (n-C16:1), EC 2.7.8.5
   Glycerol-3-phosphate + CDP-1,2-dihexadec-9-enoylglycerol <=> CMP + Phosphatidylglycerophosphate dihexadec-9-enoyl  (cytosol)
   Genes: 1040964_._3_._peg_._51

152. phosphatidylglycerol phosphate phosphatase (n-C16:1), EC 3.1.3.27
   H2O + Phosphatidylglycerophosphate dihexadec-9-enoyl => Phosphate + H+ + Phosphatidylglycerol dihexadec-9-enoyl  (cytosol)
   Genes: 1040964_._3_._peg_._1866

153. Lysophospholipase L2 (2-acylglycerophosphoethanolamine, n-C14:0), EC 3.1.1.5
   H2O + 2-Acyl-sn-glycero-3-phosphoethanolamine tetradecanoyl <=> H+ + Glycerophosphoethanolamine + Myristic acid  (cytosol)
   Genes: 1040964_._3_._peg_._2151

154. Lysophospholipase L2 (2-acylglycerophosphoethanolamine, n-C18:1), EC 3.1.1.5
   H2O + 2-Acyl-sn-glycero-3-phosphoethanolamine octadec-11-enoyl <=> H+ + Glycerophosphoethanolamine + octadecenoate  (cytosol)
   Genes: 1040964_._3_._peg_._2151

155. Lysophospholipase L2 (2-acylglycerophosphoethanolamine, n-C18:0), EC 3.1.1.5
   H2O + 2-Acyl-sn-glycero-3-phosphoethanolamine (n-C18:0) <=> H+ + Glycerophosphoethanolamine + ocdca  (cytosol)
   Genes: 1040964_._3_._peg_._2151

156. Lysophospholipase L1 (2-acylglycerophosphoethanolamine, n-C14:0) (periplasm), EC 3.1.1.5
   H2O + 1-Acyl-sn-glycero-3-phosphoethanolamine tetradecanoyl <=> H+ + Glycerophosphoethanolamine + Myristic acid  (cytosol)
   Genes: 1040964_._3_._peg_._2151

157. Lysophospholipase L1 (2-acylglycerophosphoethanolamine, n-C12:0) (periplasm), EC 3.1.1.5
   H2O + 1-Acyl-sn-glycero-3-phosphoethanolamine dodecanoyl <=> H+ + Glycerophosphoethanolamine + ddca  (cytosol)
   Genes: 1040964_._3_._peg_._2151

158. Lysophospholipase L1 (2-acylglycerophosphoethanolamine, n-C16:0) (periplasm), EC 3.1.1.5
   H2O + 1-Acyl-sn-glycero-3-phosphoethanolamine hexadecanoyl <=> H+ + Palmitate + Glycerophosphoethanolamine  (cytosol)
   Genes: 1040964_._3_._peg_._2151

159. Lysophospholipase L1 (2-acylglycerophosphoglycerol, n-C16:0) (periplasm), EC 3.1.1.5
   H2O + 1-Acyl-sn-glycero-3-phosphoglycerol hexadecanoyl <=> H+ + Palmitate + Glycerophosphoglycerol  (cytosol)
   Genes: 1040964_._3_._peg_._2151

160. Lysophospholipase L2 (2-acylglycerophosphoglycerol, n-C16:0), EC 3.1.1.5
   H2O + 2-Acyl-sn-glycero-3-phosphoglycerol hexadecanoyl <=> H+ + Palmitate + Glycerophosphoglycerol  (cytosol)
   Genes: 1040964_._3_._peg_._2151

161. Glycerophosphodiester phosphodiesterase (Glycerophosphoglycerol), EC 3.1.4.46
   H2O + Glycerophosphoglycerol => H+ + Glycerol-3-phosphate + Glycerol  (cytosol)
   Genes: 1040964_._3_._peg_._603 or 1040964_._3_._peg_._996

162. Lysophospholipase L1 (2-acylglycerophosphoglycerol, n-C16:1) (periplasm), EC 3.1.1.5
   H2O + 1-Acyl-sn-glycero-3-phosphoglycerol hexadec-9-enoyl <=> H+ + Glycerophosphoglycerol + hexadecenoate  (cytosol)
   Genes: 1040964_._3_._peg_._2151

163. Lysophospholipase L2 (2-acylglycerophosphoglycerol, n-C12:0), EC 3.1.1.5
   H2O + 2-Acyl-sn-glycero-3-phosphoglycerol dodecanoyl <=> H+ + ddca + Glycerophosphoglycerol  (cytosol)
   Genes: 1040964_._3_._peg_._2151

164. Lysophospholipase L1 (2-acylglycerophosphoglycerol, n-C12:0) (periplasm), EC 3.1.1.5
   H2O + 1-Acyl-sn-glycero-3-phosphoglycerol dodecanoyl <=> H+ + ddca + Glycerophosphoglycerol  (cytosol)
   Genes: 1040964_._3_._peg_._2151

165. Lysophospholipase L1 (2-acylglycerophosphoglycerol, n-C18:0) (periplasm), EC 3.1.1.5
   H2O + 1-Acyl-sn-glycero-3-phosphoglycerol octadecanoyl <=> H+ + ocdca + Glycerophosphoglycerol  (cytosol)
   Genes: 1040964_._3_._peg_._2151

166. Lysophospholipase L2 (2-acylglycerophosphoglycerol, n-C18:0), EC 3.1.1.5
   H2O + 2-Acyl-sn-glycero-3-phosphoglycerol octadecanoyl <=> H+ + ocdca + Glycerophosphoglycerol  (cytosol)
   Genes: 1040964_._3_._peg_._2151

167. Phospholipase A1 (phosphatidate, n-C18:0) (periplasm), EC 3.1.1.32
   H+ + ocdca + 2-octadecanoyl-sn-glycerol 3-phosphate => H2O + 1,2-dioctadecanoyl-sn-glycerol 3-phosphate  (cytosol)

168. CDP-diacylglycerol synthetase (n-C18:0), EC 2.7.7.41
   CTP + 1,2-dioctadecanoyl-sn-glycerol 3-phosphate <=> PPi + H+ + CDP-1,2-dioctadecanoylglycerol  (cytosol)
   Genes: 1040964_._3_._peg_._350

169. Phosphatidylserine syntase (n-C18:0), EC 2.7.8.8
   L-Serine + CDP-1,2-dioctadecanoylglycerol => CMP + 2 H+ + phosphatidylserine dioctadecanoyl  (cytosol)
   Genes: 1040964_._3_._peg_._66

170. Phosphatidylserine decarboxylase (n-C18:0), EC 4.1.1.65
   2 H+ + phosphatidylserine dioctadecanoyl <=> CO2 + phosphatidylethanolamine dioctadecanoyl  (cytosol)
   Genes: 1040964_._3_._peg_._65

171. diacylglycerol kinase (n-C18:0), EC 2.7.1.107
   ATP + 1,2-Diacyl-sn-glycerol dioctadecanoyl <=> ADP + 1,2-dioctadecanoyl-sn-glycerol 3-phosphate  (cytosol)
   Genes: 1040964_._3_._peg_._405

172. Lysophospholipase L1 (2-acylglycerophosphoglycerol, n-C14:1) (periplasm), EC 3.1.1.5
   H2O + 1-Acyl-sn-glycero-3-phosphoglycerol tetradec-7-enoyl <=> H+ + Glycerophosphoglycerol + tetradecenoate  (cytosol)
   Genes: 1040964_._3_._peg_._2151

173. Lysophospholipase L2 (2-acylglycerophosphoglycerol, n-C14:0), EC 3.1.1.5
   H2O + 2-Acyl-sn-glycero-3-phosphoglycerol tetradecanoyl <=> H+ + Glycerophosphoglycerol + Myristic acid  (cytosol)
   Genes: 1040964_._3_._peg_._2151

174. Lysophospholipase L2 (2-acylglycerophosphoglycerol, n-C18:1), EC 3.1.1.5
   H2O + 2-Acyl-sn-glycero-3-phosphoglycerol octadec-11-enoyl <=> H+ + Glycerophosphoglycerol + octadecenoate  (cytosol)
   Genes: 1040964_._3_._peg_._2151

175. Lysophospholipase L1 (2-acylglycerophosphoglycerol, n-C14:0) (periplasm), EC 3.1.1.5
   H2O + 1-Acyl-sn-glycero-3-phosphoglycerol tetradecanoyl <=> H+ + Glycerophosphoglycerol + Myristic acid  (cytosol)
   Genes: 1040964_._3_._peg_._2151

176. Lysophospholipase L1 (2-acylglycerophosphoglycerol, n-C18:1) (periplasm), EC 3.1.1.5
   H2O + 1-Acyl-sn-glycero-3-phosphoglycerol octadec-11-enoyl <=> H+ + Glycerophosphoglycerol + octadecenoate  (cytosol)
   Genes: 1040964_._3_._peg_._2151

177. Lysophospholipase L2 (2-acylglycerophosphoglycerol, n-C16:1), EC 3.1.1.5
   H2O + 2-Acyl-sn-glycero-3-phosphoglycerol hexadec-9-enoyl <=> H+ + Glycerophosphoglycerol + hexadecenoate  (cytosol)
   Genes: 1040964_._3_._peg_._2151

178. Lysophospholipase L2 (2-acylglycerophosphoethanolamine, n-C16:1), EC 3.1.1.5
   H2O + 2-Acyl-sn-glycero-3-phosphoethanolamine hexadec-9-enoyl <=> H+ + Glycerophosphoethanolamine + hexadecenoate  (cytosol)
   Genes: 1040964_._3_._peg_._2151

179. Lysophospholipase L1 (2-acylglycerophosphoethanolamine, n-C14:1) (periplasm), EC 3.1.1.5
   H2O + 1-Acyl-sn-glycero-3-phosphoethanolamine tetradec-7-enoyl <=> H+ + Glycerophosphoethanolamine + tetradecenoate  (cytosol)
   Genes: 1040964_._3_._peg_._2151

180. rxn03463, EC 2.4.99.8
   CMP-N-acetylneuraminate + GT1a <=> CMP + H+ + GQ1  (cytosol)
   Genes: 1040964_._3_._peg_._375

181. Acylneuraminyl hydrolase, EC 3.2.1.18
   Neu5Ac + GT1b <=> H2O + GQ1  (cytosol)
   Genes: 1040964_._3_._peg_._1273

182. Lactose galactohydrolase, EC 3.2.1.108, 3.2.1.23
   H2O + LACT <=> D-Glucose + Galactose  (cytosol)
   Genes: (1040964_._3_._peg_._1596 or 1040964_._3_._peg_._903) or (1040964_._3_._peg_._1596 or 1040964_._3_._peg_._903)

183. Maltodextrin glucosidase (maltopentaose)
   H2O + Maltopentaose <=> D-Glucose + Maltotetraose  (cytosol)
   Genes: 1040964_._3_._peg_._736

184. Maltodextrin glucosidase (maltohexaose)
   H2O + Maltohexaose <=> D-Glucose + Maltopentaose  (cytosol)
   Genes: 1040964_._3_._peg_._736

185. Maltodextrin glucosidase (maltotetraose)
   H2O + Maltotetraose <=> D-Glucose + Amylotriose  (cytosol)
   Genes: 1040964_._3_._peg_._736

186. D-glucose aldose-ketose-isomerase, EC 5.3.1.5
   D-Glucose <=> D-Fructose  (cytosol)
   Genes: 1040964_._3_._peg_._1201

187. ATP:D-fructose 6-phosphotransferase, EC 2.7.1.1, 2.7.1.4
   ATP + D-Fructose <=> ADP + H+ + D-fructose-6-phosphate  (cytosol)
   Genes: 1040964_._3_._peg_._1335

188. ITP:D-fructose-6-phosphate 1-phosphotransferase, EC 2.7.1.11
   ITP + D-fructose-6-phosphate <=> H+ + IDP + D-fructose-1,6-bisphosphate  (cytosol)
   Genes: 1040964_._3_._peg_._1458 or 1040964_._3_._peg_._74

189. UTP:D-fructose-6-phosphate 1-phosphotransferase, EC 2.7.1.11
   UTP + D-fructose-6-phosphate <=> UDP + H+ + D-fructose-1,6-bisphosphate  (cytosol)
   Genes: 1040964_._3_._peg_._1458 or 1040964_._3_._peg_._74

190. ADP:D-fructose-6-phosphate 1-phosphotransferase, EC 2.7.1.146
   ADP + D-fructose-6-phosphate <=> AMP + 2 H+ + D-fructose-1,6-bisphosphate  (cytosol)
   Genes: 1040964_._3_._peg_._1225

191. CTP:D-fructose-6-phosphate 1-phosphotransferase, EC 2.7.1.11
   CTP + D-fructose-6-phosphate <=> H+ + CDP + D-fructose-1,6-bisphosphate  (cytosol)
   Genes: 1040964_._3_._peg_._1458 or 1040964_._3_._peg_._74

192. D-mannose-6-phosphate aldose-ketose-isomerase, EC 5.3.1.8
   D-mannose-6-phosphate <=> D-fructose-6-phosphate  (cytosol)
   Genes: 1040964_._3_._peg_._641

193. D-glucose-6-phosphate aldose-ketose-isomerase, EC 5.3.1.9
   D-glucose-6-phosphate <=> D-fructose-6-phosphate  (cytosol)
   Genes: 1040964_._3_._peg_._1201

194. Maltodextrin glucosidase (maltoheptaose)
   H2O + Maltoheptaose <=> D-Glucose + Maltohexaose  (cytosol)
   Genes: 1040964_._3_._peg_._736

195. beta-glucosidase (methyl-alpha-D-glucoside), EC 3.2.1.21
   H2O + alpha-Methyl-D-glucoside <=> D-Glucose + Methanol  (cytosol)
   Genes: 1040964_._3_._peg_._1273

196. beta-glucosidase, EC 3.2.1.21
   H2O + beta-Methylglucoside <=> D-Glucose + Methanol  (cytosol)
   Genes: 1040964_._3_._peg_._1273

197. Gal-beta1->3GalNAc-beta1->4Gal-beta1->4Glc-beta1->1'Cer galactohydrolase, EC 3.2.1.23
   H2O + GA1 <=> Galactose + GA2  (cytosol)
   Genes: 1040964_._3_._peg_._1596 or 1040964_._3_._peg_._903

198. rxn06752, EC 3.2.1.18
   H2O + GM2 <=> Neu5Ac + GA2  (cytosol)
   Genes: 1040964_._3_._peg_._1273

199. rxn06394, EC 3.2.1.18
   Neu5Ac + LacCer <=> H2O + GM3  (cytosol)
   Genes: 1040964_._3_._peg_._1273

200. rxn03467, EC 3.2.1.18
   H2O + GT1b <=> Neu5Ac + GD1b  (cytosol)
   Genes: 1040964_._3_._peg_._1273

201. rxn06760, EC 3.2.1.18
   Neu5Ac + GM1 <=> H2O + GD1a  (cytosol)
   Genes: 1040964_._3_._peg_._1273

202. rxn03185, EC 2.4.99.8
   CMP-N-acetylneuraminate + GD1a <=> CMP + H+ + GT1b  (cytosol)
   Genes: 1040964_._3_._peg_._375

203. rxn06759, EC 2.4.99.8
   CMP-N-acetylneuraminate + GM1 <=> CMP + H+ + GD1b  (cytosol)
   Genes: 1040964_._3_._peg_._375

204. ATP:nucleoside-phosphate phosphotransferase, EC 2.7.4.4
   ATP + Nucleoside phosphate <=> ADP + NDP  (cytosol)
   Genes: 1040964_._3_._peg_._488

205. myristoyl-lipoteichoic acid synthesis (n=24), unlinked, D-alanine substituted
   24 ATP + 24 D-Alanine + Myristoyllipoteichoic acid (n=24), linked, unsubstituted => 24 PPi + 24 AMP + 50 H+ + Myristoyllipoteichoic acid (n=24), linked, D-alanine substituted  (cytosol)
   Genes: 1040964_._3_._peg_._981

206. diacylglycerol kinase (n-C14:1), EC 2.7.1.107
   ATP + 1,2-Diacyl-sn-glycerol ditetradec-7-enoyl <=> ADP + 1,2-ditetradec-7-enoyl-sn-glycerol 3-phosphate  (cytosol)
   Genes: 1040964_._3_._peg_._405

207. CDP-diacylglycerol synthetase (n-C14:1), EC 2.7.7.41
   CTP + 1,2-ditetradec-7-enoyl-sn-glycerol 3-phosphate <=> PPi + H+ + CDP-1,2-ditetradec-7-enoylglycerol  (cytosol)
   Genes: 1040964_._3_._peg_._350

208. Phosphatidylserine syntase (n-C14:1), EC 2.7.8.8
   L-Serine + CDP-1,2-ditetradec-7-enoylglycerol => CMP + 2 H+ + phosphatidylserine ditetradec-7-enoyl  (cytosol)
   Genes: 1040964_._3_._peg_._66

209. Phosphatidylserine decarboxylase (n-C14:1), EC 4.1.1.65
   2 H+ + phosphatidylserine ditetradec-7-enoyl <=> CO2 + phosphatidylethanolamine ditetradec-7-enoyl  (cytosol)
   Genes: 1040964_._3_._peg_._65

210. O3-acetyl-L-serine:thiosulfate 2-amino-2-carboxyethyltransferase (reducing, L-cysteine-forming), EC 2.5.1.47, 2.5.1.49
   H2S2O3 + O-Acetyl-L-serine + trdrd => Acetate + H+ + Sulfite + L-Cysteine + trdox  (cytosol)
   Genes: 1040964_._3_._peg_._1494

211. rxn02687, EC 1.1.1.379, 1.2.1.-
   NAD + (R)-Mandelate <=> NADH + H+ + Benzoylformate  (cytosol)
   Genes: 1040964_._3_._peg_._104

212. ATP:sedoheptulose 1-phosphotransferase, EC 2.7.1.3
   ATP + Volemulose <=> ADP + Sedoheptulose 1-phosphate  (cytosol)
   Genes: 1040964_._3_._peg_._863

213. reduced-riboflavin:NAD+ oxidoreductase, EC 1.5.1.30, 1.5.1.41
   NADH + 2 H+ + Riboflavin <=> NAD + Reduced riboflavin  (cytosol)
   Genes: 1040964_._3_._peg_._378

214. NAD kinase (dTTP), EC 2.7.1.23
   NAD + TTP <=> NADP + H+ + dTDP  (cytosol)
   Genes: 1040964_._3_._peg_._35

215. methionyl aminopeptidase
   H2O + gly-pro-L => Glycine + L-Proline  (cytosol)
   Genes: 1040964_._3_._peg_._1694 or 1040964_._3_._peg_._382

216. lactate oxidation, EC 1.1.2.3
   L-Lactate + Ubiquinone-8 => Pyruvate + Ubiquinol-8  (cytosol)
   Genes: 1040964_._3_._peg_._2098 or 1040964_._3_._peg_._2131

217. isopentadecanoyl-Diacylglycerol kinase, EC 2.7.1.107
   ATP + 1,2-Diisopentadecanoyl-sn-glycerol <=> ADP + 1,2-diisopentadecanoyl-sn-glycerol 3-phosphate  (cytosol)
   Genes: 1040964_._3_._peg_._405

218. isopentadecanoyl-phosphatidate cytidylyltransferase, EC 2.7.7.41
   CTP + 1,2-diisopentadecanoyl-sn-glycerol 3-phosphate <=> PPi + H+ + CDP-1,2-diisopentadecanoylglycerol  (cytosol)
   Genes: 1040964_._3_._peg_._350

219. isopentadecanoyl-CDPdiacylglycerol-serine O-phosphatidyltransferase, EC 2.7.8.8
   L-Serine + CDP-1,2-diisopentadecanoylglycerol => CMP + 2 H+ + Diisopentadecanoylphosphatidylserine  (cytosol)
   Genes: 1040964_._3_._peg_._66

220. isopentadecanoyl-phosphatidylserine decarboxylase, EC 4.1.1.65
   2 H+ + Diisopentadecanoylphosphatidylserine <=> CO2 + Diisopentadecanoylphosphatidylethanolamine  (cytosol)
   Genes: 1040964_._3_._peg_._65

221. Biuret amidohydrolase, EC 3.5.1.84
   H2O + H+ + Biuret <=> CO2 + NH3 + Urea  (cytosol)
   Genes: 1040964_._3_._peg_._1010 or 1040964_._3_._peg_._533

222. D-ribose aldose-ketose-isomerase, EC 5.3.1.20
   D-Ribose <=> D-Ribulose  (cytosol)
   Genes: 1040964_._3_._peg_._61

223. diacylglycerol kinase (n-C18:1), EC 2.7.1.107
   ATP + 1,2-Diacyl-sn-glycerol dioctadec-11-enoyl <=> ADP + 1,2-dioctadec-11-enoyl-sn-glycerol 3-phosphate  (cytosol)
   Genes: 1040964_._3_._peg_._405

224. CDP-diacylglycerol synthetase (n-C18:1), EC 2.7.7.41
   CTP + 1,2-dioctadec-11-enoyl-sn-glycerol 3-phosphate <=> PPi + H+ + CDP-1,2-dioctadec-11-enoylglycerol  (cytosol)
   Genes: 1040964_._3_._peg_._350

225. Phosphatidylserine syntase (n-C18:1), EC 2.7.8.8
   L-Serine + CDP-1,2-dioctadec-11-enoylglycerol => CMP + 2 H+ + phosphatidylserine dioctadec-11-enoyl  (cytosol)
   Genes: 1040964_._3_._peg_._66

226. Phosphatidylserine decarboxylase (n-C18:1), EC 4.1.1.65
   2 H+ + phosphatidylserine dioctadec-11-enoyl <=> CO2 + phosphatidylethanolamine dioctadec-11-enoyl  (cytosol)
   Genes: 1040964_._3_._peg_._65

227. diacylglycerol kinase (n-C16:0), EC 2.7.1.107
   ATP + 1,2-Diacyl-sn-glycerol dihexadecanoyl <=> ADP + 1,2-dihexadecanoyl-sn-glycerol 3-phosphate  (cytosol)
   Genes: 1040964_._3_._peg_._405

228. CDP-diacylglycerol synthetase (n-C16:0), EC 2.7.7.41
   CTP + 1,2-dihexadecanoyl-sn-glycerol 3-phosphate <=> PPi + H+ + CDP-1,2-dihexadecanoylglycerol  (cytosol)
   Genes: 1040964_._3_._peg_._350

229. Phosphatidylserine syntase (n-C16:0), EC 2.7.8.8
   L-Serine + CDP-1,2-dihexadecanoylglycerol => CMP + 2 H+ + phosphatidylserine dihexadecanoyl  (cytosol)
   Genes: 1040964_._3_._peg_._66

230. Phosphatidylserine decarboxylase (n-C16:0), EC 4.1.1.65
   2 H+ + phosphatidylserine dihexadecanoyl <=> CO2 + phosphatidylethanolamine dihexadecanoyl  (cytosol)
   Genes: 1040964_._3_._peg_._65

231. isopentadecanoyl-lipoteichoic acid synthesis (n=24), unlinked, D-alanine substituted
   24 ATP + 24 D-Alanine + Isopentadecanoyllipoteichoic acid (n=24), linked, unsubstituted => 24 PPi + 24 AMP + 48 H+ + Isopentadecanoyllipoteichoic acid (n=24), linked, D-alanine substituted  (cytosol)
   Genes: 1040964_._3_._peg_._981

232. 14-methyl-trans-pentadec-2-enoyl-ACP:NAD+ oxidoreductase (A-specific), EC 1.3.1.0
   NADH + H+ + 14-methyl-trans-pentadec-2-enoyl-ACP => NAD + 14-methyl-pentadecanoyl-ACP  (cytosol)
   Genes: 1040964_._3_._peg_._675

233. Undecaprenyl-diphospho-N-acetylmuramoyl-(N-acetylglucosamine)-, EC 6.3.1.2
   ATP + NH3 + Undecaprenyl-diphospho-N-acetylmuramoyl-(N-acetylglucosamine)-L-alanyl-D-glutamyl-L-lysyl-D-alanyl-D-alanine => ADP + Phosphate + H+ + Undecaprenyl-diphospho-N-acetylmuramoyl-(N-acetylglucosamine)-L-alanyl-D-glutaminyl-L-lysyl-D-alanyl-D-alanine  (cytosol)
   Genes: 1040964_._3_._peg_._491

234. 10-methyl-trans-undec-2-enoyl-ACP:NAD+ oxidoreductase (A-specific), EC 1.3.1.0
   NADH + H+ + 10-methyl-trans-undec-2-enoyl-ACP => NAD + 10-methyl-undecanoyl-ACP  (cytosol)
   Genes: 1040964_._3_._peg_._675

235. 10-methyl-undecanoyl-ACP:malonyl-[acyl-carrier-protein] C-acyltransferase (decarboxylating), EC 2.3.1.0
   Malonyl-acyl-carrierprotein- + 10-methyl-undecanoyl-ACP => CO2 + ACP + 12-methyl-3-oxo-tridecanoyl-ACP  (cytosol)
   Genes: (1040964_._3_._peg_._2215 or 1040964_._3_._peg_._685) and 1040964_._3_._peg_._681

236. 6-methyl-trans-hept-2-enoyl-ACP:NAD+ oxidoreductase (A-specific), EC 1.3.1.0
   NADH + H+ + 6-methyl-trans-hept-2-enoyl-ACP => NAD + 6-methyl-heptanoyl-ACP  (cytosol)
   Genes: 1040964_._3_._peg_._675

237. 6-methyl-heptanoyl-ACP:malonyl-[acyl-carrier-protein] C-acyltransferase (decarboxylating), EC 2.3.1.0
   Malonyl-acyl-carrierprotein- + 6-methyl-heptanoyl-ACP => CO2 + ACP + 8-methyl-3-oxo-nonanoyl-ACP  (cytosol)
   Genes: (1040964_._3_._peg_._2215 or 1040964_._3_._peg_._685) and 1040964_._3_._peg_._681